One subsystem of 1950623.0 (lanl/friendlyNets), a genome-scale metabolic model of Bacteroidales bacterium UBA5342: 3 reactions and 6 genes.
The model file names no subsystems; reactions are grouped by the subsystem or pathway that their identifiers have in BiGG, VMH, KEGG or MetaCyc, so a group may be only a fragment of its pathway.

1. ATP:glycerol 3-phosphotransferase, EC 2.7.1.30
   ATP + Glycerol -> ADP + H+ + Glycerol-3-phosphate  (cytosol)
   Genes: MDA3823571.1

2. Glycerol:NAD+ oxidoreductase, EC 1.1.1.-, 1.1.1.1, 1.1.1.21
   NAD + Glycerol <-> NADH + H+ + D-Glyceraldehyde  (cytosol)
   Genes: MDA3821900.1 or MDA3821302.1 or MDA3823332.1 or MDA3824282.1

3. D-Glyceraldehyde:NAD+ oxidoreductase, EC 1.2.1.3
   H2O + NAD + D-Glyceraldehyde -> Glycerate + NADH + 2 H+  (cytosol)
   Genes: MDA3824290.1

Genes: MDA3823571.1, MDA3821900.1, MDA3821302.1, MDA3823332.1, MDA3824282.1, MDA3824290.1

Subsystem: Glycerolipid metabolism